Lysine metabolism in Streptococcus pneumoniae SPN034183
Subsystem of AGORA2 Streptococcus pneumoniae SPN034183, a genome-scale metabolic model of Streptococcus pneumoniae SPN034183, version 2.01. It holds 8 reactions and 8 genes.

1. 4-hydroxy-tetrahydrodipicolinate synthase
   L-Aspartate 4-semialdehyde + Pyruvate <-> 4-hydroxy-tetrahydrodipicolinate + H2O + H+  (cytosol)
   Genes: 869304.3.1072.peg or 869304.3.1858.peg

2. 4-hydroxy-tetrahydrodipicolinate reductase
   4-hydroxy-tetrahydrodipicolinate + H+ + NADH <-> H2O + NAD+ + 2,3,4,5-Tetrahydrodipicolinate  (cytosol)
   Genes: 869304.3.1600.peg

3. L,L-diaminopimelate aminotransferase (irreversible)
   L-glutamate + H2O + H+ + 2,3,4,5-Tetrahydrodipicolinate -> LL-2,6-Diaminoheptanedioate + 2-Oxoglutarate  (cytosol)
   Genes: 869304.3.2160.peg

4. Acetyl-L,L-diaminopimelate aminotransferase, EC 2.6.1.-
   2-Oxoglutarate + N6-Acetyl-LL-2,6-diaminoheptanedioate <-> N Acetyl L 2 amino 6 oxopimelate + L-glutamate  (cytosol)
   Genes: 869304.3.2159.peg

5. 2,3,4,5-Tetrahydrodipicolinate conversion to L-2-Amino-6-oxopimelate (spontaneous)
   H2O + H+ + 2,3,4,5-Tetrahydrodipicolinate -> L-2-Amino-6-oxopimelate  (cytosol)

6. N-acetyl-L,L-diaminopimelate deacetylase irreversible
   H2O + N6-Acetyl-LL-2,6-diaminoheptanedioate -> LL-2,6-Diaminoheptanedioate + Acetate  (cytosol)
   Genes: SPN034183_RS10270

7. diaminopimelate decarboxylase, EC 4.1.1.20
   meso-2,6-Diaminoheptanedioate + H+ -> CO2 + L-lysine  (cytosol)
   Genes: SPN034183_RS09535

8. lysine decarboxylase, EC 4.1.1.18
   H+ + L-lysine -> 1,5-Diaminopentane + CO2  (cytosol)
   Genes: SPN034183_RS04465